One subsystem of Bdellovibrionota (hariszaf/metabolic_toy_model), a genome-scale metabolic model of an organism or community that the file does not name: 4 reactions and 4 genes.
The model file names no subsystems; reactions are grouped by the subsystem or pathway that their identifiers have in BiGG, VMH, KEGG or MetaCyc, so a group may be only a fragment of its pathway.

1. (S)-methylmalonyl-CoA carboxy-lyase (propanoyl-CoA-forming), EC 4.1.1.41, 4.1.1.94, 7.2.4.3
   H+ + D-methylmalonyl-CoA → CO2 + Propionyl-CoA  (cytosol)
   Genes: ENSB:jIi1Zf8uc6W7CfU

2. glycerone-phosphate phosphate-lyase (methylglyoxal-forming), EC 4.2.3.3
   Glycerone-phosphate → Phosphate + 2-Oxopropanal  (cytosol)
   Genes: ENSB:rAnGMHKalnEV9oa

3. aldose reductase (methylglyoxal), EC 1.1.1.-
   NADPH + H+ + 2-Oxopropanal ⇌ NADP + Acetol  (cytosol)
   Genes: ENSB:rCbfSPnZl3ECEuy

4. Propionyladenylate:CoA propionyltransferase, EC 6.2.1.1, 6.2.1.17
   CoA + Propionyladenylate → AMP + H+ + Propionyl-CoA  (cytosol)
   Genes: ENSB:g972F_04ul9hCDI

Genes: ENSB:jIi1Zf8uc6W7CfU, ENSB:rAnGMHKalnEV9oa, ENSB:g972F_04ul9hCDI, ENSB:rCbfSPnZl3ECEuy

Subsystem: Propanoate metabolism